One subsystem of Lactobacillus salivarius strain KLF002 (Tjmoutinho/Lactobacillus), a genome-scale metabolic model of Ligilactobacillus salivarius: 7 reactions and 3 genes.
The model file names no subsystems; reactions are grouped by the subsystem or pathway that their identifiers have in BiGG, VMH, KEGG or MetaCyc, so a group may be only a fragment of its pathway.

- H2O + NAD + 3-Methylsalicylaldehyde <-> NADH + 2 H+ + 3-Methylsalicylate in the cytosol. rxn04723 (EC 1.2.1.-), encoded by 1624__SBML_DOTVSBML_DOT__peg_._395.
- NAD + (2-Naphthyl)methanol <-> NADH + H+ + 2-Naphthaldehyde in the cytosol. (2-naphthyl)methanol:NAD+ oxidoreductase (EC 1.1.1.1), encoded by 1624__SBML_DOTVSBML_DOT__peg_._1260 or 1624__SBML_DOTVSBML_DOT__peg_._1600.
- H2O + NAD + 2-Naphthaldehyde <-> NADH + 2 H+ + 2-Naphthoic acid in the cytosol. rxn04737 (EC 1.2.1.-), encoded by 1624__SBML_DOTVSBML_DOT__peg_._395.
- H2O + NAD + Salicylaldehyde <-> NADH + 2 H+ + SALC in the cytosol. salicylaldehyde:NAD+ oxidoreductase (EC 1.2.1.-, 1.2.1.65), encoded by 1624__SBML_DOTVSBML_DOT__peg_._395.
- NAD + 1-Naphthalenemethanol <-> NADH + H+ + 1-Naphthaldehyde in the cytosol. 1-hydroxymethylnaphthalene:NAD+ oxidoreductase (EC 1.1.1.1), encoded by 1624__SBML_DOTVSBML_DOT__peg_._1260 or 1624__SBML_DOTVSBML_DOT__peg_._1600.
- H2O + NAD + 1-Naphthaldehyde <-> NADH + 2 H+ + 1-Naphthoic acid in the cytosol. rxn04727 (EC 1.2.1.-), encoded by 1624__SBML_DOTVSBML_DOT__peg_._395.
- H2O + NAD + 4-Hydroxymethylsalicylaldehyde <-> NADH + 2 H+ + 4-Hydroxymethylsalicylate in the cytosol. rxn04744 (EC 1.2.1.-), encoded by 1624__SBML_DOTVSBML_DOT__peg_._395.

Subsystem: Naphthalene degradation